De Novo Triacylglycerol Biosynthesis TG(10:0/i-21:0/i-22:0) (SMP0108915, PW109958)

Organism: Bos taurus
Category: Metabolic

Description:
A triglyceride (TG, triacylglycerol, TAG, or triacylglyceride) is an ester derived from glycerol and three fatty acids. Triglycerides are the main constituents of body fat in humans and other animals, as well as vegetable fat. They are also present in the blood to enable the bidirectional transference of adipose fat and blood glucose from the liver, and are a major component of human skin oils (Wikipedia). De novo biosynthesis of triglycerides is also known as the phosphatidic acid pathway, and it is mainly associated with the liver and adipose tissue. All membrane-localized enzymes are coloured dark green in the image. First, dihydroxyacetone phosphate (or glycerone phosphate) from glycolysis is used by the cytosolic enzyme glycerol-3-phosphate dehydrogenase [NAD(+)] to synthesize sn-glycerol 3-phosphate. Second, the mitochondrial outer membrane enzyme glycerol-3-phosphate acyltransferase esterifies an acyl-group to the sn-1 position of sn-glycerol 3-phosphate to form 1-acyl-sn-glycerol 3-phosphate (lysophosphatidic acid or LPA). The next three steps are localized to the endoplasmic reticulum membrane. The enzyme 1-acyl-sn-glycerol-3-phosphate acyltransferase converts LPA into phosphatidic acid (1,2-diacyl-sn-glycerol 3-phosphate) by esterifying an acyl-group to the sn-2 position of the glycerol backbone. Next, magnesium-dependent phosphatidate phosphatase catalyzes the conversion of phosphatidic acid into diacylglycerol. Last, the enzyme diacylglycerol O-acyltransferase synthesizes triacylglycerol from diacylglycerol and a fatty acyl-CoA.

Reactions:
1. NADH + Dihydroxyacetone phosphate + Hydrogen Ion => NAD + Glycerol 3-phosphate; catalysed by Glycerol-3-phosphate dehydrogenase [NAD(+)], cytoplasmic (GPD1)
2. Decanoyl-CoA + Glycerol 3-phosphate => Coenzyme A + LPA(10:0/0:0); catalysed by Dihydroxyacetone phosphate acyltransferase (GNPAT)
3. Transport: LPA(10:0/0:0) [Mitochondrial Outer Membrane] => LPA(10:0/0:0) [Endoplasmic Reticulum Membrane]
4. Isoheneicosanoyl-CoA + LPA(10:0/0:0) => Coenzyme A + PA(10:0/i-21:0); catalysed by 1-acyl-sn-glycerol-3-phosphate acyltransferase alpha (AGPAT1)
5. Water + PA(10:0/i-21:0) => DG(10:0/i-21:0/0:0) + Phosphate; catalysed by Lipin 1 (LPIN1)
6. Isodocosanoyl-CoA + DG(10:0/i-21:0/0:0) => TG(10:0/i-21:0/i-22:0) + Coenzyme A; catalysed by Diacylglycerol O-acyltransferase 1 (DGAT1)

Linked pathways:
Glycolysis via Dihydroxyacetone phosphate

Proteins:
Glycerol-3-phosphate dehydrogenase [NAD(+)], cytoplasmic (GPD1, Q5EA88); Dihydroxyacetone phosphate acyltransferase (GNPAT, A4IF87); Lipin 1 (LPIN1, E1BPE8); Diacylglycerol O-acyltransferase 1 (DGAT1, Q8MK44); 1-acyl-sn-glycerol-3-phosphate acyltransferase alpha (AGPAT1, Q95JH2)

Metabolites:
Coenzyme A; DG(10:0/i-21:0/0:0); Decanoyl-CoA; Dihydroxyacetone phosphate; Glycerol 3-phosphate; Hydrogen Ion; Isodocosanoyl-CoA; Isoheneicosanoyl-CoA; LPA(10:0/0:0); NAD; NADH; PA(10:0/i-21:0); Phosphate; TG(10:0/i-21:0/i-22:0); Water